SRR22360836_bin.2 (ParkinsonLab/Chicken_microbiome): fluoroacetate and fluorothreonine biosynthesis
Organism: an organism or community that the file does not name
3 reactions and 1 gene.

- Phosphate + Deoxyguanosine <-> Guanine + deoxyribose-1-phosphate in the cytosol. Deoxyguanosine:orthophosphate ribosyltransferase (EC 2.4.2.2, 2.4.2.4), encoded by k141_71151_3214_4512. KEGG R01969; MetaNetX MNXR103346.
- Phosphate + Deoxyuridine <-> Uracil + deoxyribose-1-phosphate in the cytosol. deoxyuridine:orthophosphate 2-deoxy-D-ribosyltransferase (EC 2.4.2.2, 2.4.2.4), encoded by k141_71151_3214_4512. KEGG R02484; MetaNetX MNXR97818.
- Phosphate + Deoxyinosine <-> deoxyribose-1-phosphate + HYXN in the cytosol. Deoxyinosine:orthophosphate ribosyltransferase (EC 2.4.2.2, 2.4.2.4), encoded by k141_71151_3214_4512. KEGG R02748; MetaNetX MNXR103348.